Pathway: Toluene degradation - Escherichia coli O152:H28 SE11 (commensal)
KEGG pathway ecy00623
Organism: Escherichia coli O152:H28 SE11 (commensal) (Prokaryotes > Bacteria > Enterobacteria > Escherichia)
Derived from the reference map by orthology, which does not show that the pathway is active here.
Class: Metabolism > Xenobiotics biodegradation and metabolism

[Reactions]
  3-Chloro-2-methyldienelactone => 3-Chloro-2-methylmaleylacetate. 3-Chloro-2-methyldienelactone + H2O <=> 3-Chloro-2-methylmaleylacetate (R09220, EC 3.1.1.45). Catalysed by carboxymethylenebutenolidase: ECSE_3284, ECSE_4118.
  2-Chloro-5-methyl-cis-dienelactone => 2-Chloro-5-methylmaleylacetate. 2-Chloro-5-methyl-cis-dienelactone + H2O <=> 2-Chloro-5-methylmaleylacetate (R09222, EC 3.1.1.45). Catalysed by carboxymethylenebutenolidase: ECSE_3284, ECSE_4118.

[Compounds on the reference map, across all species]
Succinyl-CoA; 4-Hydroxybenzoate; Benzoate; 3,4-Dihydroxybenzoate; Benzaldehyde; Benzoyl-CoA; Benzyl alcohol; 3-Hydroxybenzoate; 4-Hydroxybenzaldehyde; Toluene; 3-Cresol; 4-Cresol; o-Cresol; 4-Sulfobenzoate; 2,3-Dihydroxytoluene; 3-Hydroxybenzaldehyde; 3-Hydroxybenzyl alcohol; 3-Methyl-cis,cis-hexadienedioate; 3-Methylmuconolactone; 4-Methylmuconolactone; Toluene-cis-dihydrodiol; Toluene-4-sulfonate; 4-Sulfobenzyl alcohol; 4-Sulfobenzaldehyde; 4-Methylcatechol; Benzylsuccinate; Benzylsuccinyl-CoA; E-Phenylitaconyl-CoA; (2S)-[(R)-Hydroxy(phenyl)methyl]succinyl-CoA; (S)-2-Benzoylsuccinyl-CoA; 2,4-Dimethylphenol; 2,4-Dichlorotoluene; 4,6-Dichloro-3-methyl-cis-1,2-dihydroxycyclohexa-3,5-diene; 4,6-Dichloro-3-methylcatechol; 3,5-Dichloro-2-methylmuconate; 2-Chloro-5-methyl-cis-dienelactone; 2-Chloro-5-methylmaleylacetate; 5-Methylmaleylacetate; 2-Methyl-3-oxoadipate; 3,5-Dichloro-2-methylmuconolactone; 3-Chloro-2-methyldienelactone; 3-Chloro-2-methylmaleylacetate; 4-Methyl-3-oxoadipate-enol-lactone; 4-Methyl-3-oxoadipate; 4-Hydroxy-3-methylbenzaldehyde; 4-Hydroxy-3-methylbenzoate; 4-Hydroxyisophthalate

[Related pathways]
  Benzoate degradation; Xylene degradation
